adenosylcobinamideGDP salvage from cobinamide II in an organism or community that the file does not name
Subsystem of agita_genomic (mishakula-group/Dechloromonas_agitata_GSM), a genome-scale metabolic model of an organism or community that the file does not name. It holds 7 reactions and 2 genes.

- ATP-c0 + Cob(I)yrinate diamide ⇌ Triphosphate-c0 + Adenosyl cobyrinate diamide-c0 in the cytosol. ATP:cob(I)yrinic acid-a,c-diamide Cobeta-adenosyltransferase (EC 2.5.1.17), encoded by NZ_KI912532_1_1088362_1087787.
- ATP-c0 + Cobinamide ⇌ Triphosphate-c0 + Adenosyl cobinamide-c0 in the cytosol. ATP:cobinamide Cobeta-adenosyltransferase (EC 2.5.1.17), encoded by NZ_KI912532_1_1088362_1087787.
- ATP-c0 + Cbl ⇌ Triphosphate-c0 + Calomide-c0 in the cytosol. ATP:cob(I)alamin Co-beta-adenosyltransferase (EC 2.5.1.17), encoded by NZ_KI912532_1_1088362_1087787.
- ATP-c0 + Adenosylcobyric acid-c0 + (R)-1-Aminopropan-2-yl phosphate-c0 → Phosphate-c0 + H+-c0 + ADP-c0 + Adenosyl cobinamide phosphate-c0 in the cytosol. adenosylcobyric acid:(R)-1-aminopropan-2-yl phosphate ligase (EC 6.3.1.10), encoded by NZ_KI912532_1_705801_706568. KEGG R06529; MetaNetX MNXR95439.
- GTP-c0 + Adenosyl cobinamide phosphate-c0 ⇌ PPi-c0 + Adenosylcobinamide-GDP-c0 in the cytosol. R05222 (EC 2.7.7.62), no gene assigned. KEGG R05222; MetaNetX MNXR95216.
- ATP-c0 + Adenosylcobyric acid-c0 + 1-Aminopropan-2-ol-c0 → Phosphate-c0 + H+-c0 + ADP-c0 + Adenosyl cobinamide-c0 in the cytosol. adenosylcobyric acid:(R)-1-aminopropan-2-ol ligase (ADP-forming) (EC 6.3.1.10), encoded by NZ_KI912532_1_705801_706568. KEGG R07302; MetaNetX MNXR95438.
- H2O-c0 + ATP-c0 + Cbl → PPi-c0 + Phosphate-c0 + H+-c0 + Calomide-c0 in the cytosol. cob(I)alamin adenosyltransferase (EC 2.5.1.17), encoded by NZ_KI912532_1_1088362_1087787.